Pathway: Microbial metabolism in diverse environments - Neobacillus drentensis (part 1 of 2)
KEGG pathway ndt01120
Organism: Neobacillus drentensis (Prokaryotes > Bacteria > Bacilli > Neobacillus)
Projected from a reference pathway through KEGG orthologs, so not all of it need apply to this organism.
Class: Pathway map

[Catechol meta-cleavage, catechol => acetyl-CoA / 4-methylcatechol => propanoyl-CoA (module M00569, complete in this genome)]
1. Catechol <=> 2-Hydroxymuconate semialdehyde. Catechol + Oxygen <=> 2-Hydroxymuconate semialdehyde (R00816, EC 1.13.11.2). Catalysed by catechol 2,3-dioxygenase: L1999_05695; catechol 2,3-dioxygenase: L1999_02780.
2. 2-Hydroxymuconate semialdehyde <=> 2-Hydroxymuconate. 2-Hydroxymuconate semialdehyde + NAD+ + H2O <=> 2-Hydroxymuconate + NADH + H+ (R02762, EC 1.2.1.85). Catalysed by aminomuconate-semialdehyde/2-hydroxymuconate-6-semialdehyde dehydrogenase: L1999_11890, L1999_17425, L1999_17850.
3. 2-Hydroxymuconate <=> gamma-Oxalocrotonate (R03966, EC 5.3.2.6). Catalysed by 4-oxalocrotonate tautomerase: L1999_11905, L1999_15210, L1999_17430, L1999_17835, L1999_28745.
4. gamma-Oxalocrotonate <=> 2-Hydroxy-2,4-pentadienoate. gamma-Oxalocrotonate <=> 2-Hydroxy-2,4-pentadienoate + CO2 (R02602, EC 4.1.1.77). Catalysed by 2-oxo-3-hexenedioate decarboxylase: L1999_11900, L1999_17840.
Alternative to steps 2-4: 2-Hydroxymuconate semialdehyde <=> 2-Hydroxy-2,4-pentadienoate. 2-Hydroxy-2,4-pentadienoate + Formate <=> 2-Hydroxymuconate semialdehyde + H2O (R02604, EC 3.7.1.9). Catalysed by 2-hydroxymuconate-semialdehyde hydrolase: L1999_08970, L1999_09005.
5. 2-Hydroxy-2,4-pentadienoate <=> 4-Hydroxy-2-oxopentanoate. 2-Hydroxy-2,4-pentadienoate + H2O <=> 4-Hydroxy-2-oxopentanoate (R02601, EC 4.2.1.80). Catalysed by 2-keto-4-pentenoate hydratase: L1999_03370, L1999_11895, L1999_17435, L1999_17440, L1999_17845, L1999_23250.
6. 4-Hydroxy-2-oxopentanoate <=> Pyruvate + Acetaldehyde. Acetaldehyde + Pyruvate <=> 4-Hydroxy-2-oxopentanoate (R00750, EC 4.1.3.39). Catalysed by 4-hydroxy 2-oxovalerate aldolase: dmpG (L1999_04975), L1999_12725, dmpG (L1999_17445).
7. Acetaldehyde <=> Acetyl-CoA. Acetaldehyde + CoA + NAD+ <=> Acetyl-CoA + NADH + H+ (R00228, EC 1.2.1.10). Catalysed by acetaldehyde dehydrogenase / alcohol dehydrogenase: adhE (L1999_07515), adhE (L1999_16470); acetaldehyde dehydrogenase: L1999_04970, L1999_17450.
8. New starting compound: 4-Methylcatechol <=> 2-Hydroxy-5-methyl-cis,cis-muconic semialdehyde. 4-Methylcatechol + Oxygen <=> 2-Hydroxy-5-methyl-cis,cis-muconic semialdehyde (R05295, EC 1.13.11.2). Catalysed by catechol 2,3-dioxygenase: L1999_05695; catechol 2,3-dioxygenase: L1999_02780.
9. 2-Hydroxy-5-methyl-cis,cis-muconic semialdehyde <=> 2-Hydroxy-5-methyl-cis,cis-muconate. 2-Hydroxy-5-methyl-cis,cis-muconic semialdehyde + NAD+ + H2O <=> 2-Hydroxy-5-methyl-cis,cis-muconate + NADH + H+ (R05353, EC 1.2.1.85). Catalysed by aminomuconate-semialdehyde/2-hydroxymuconate-6-semialdehyde dehydrogenase: L1999_11890, L1999_17425, L1999_17850.
10. 2-Hydroxy-5-methyl-cis,cis-muconate <=> 2-Oxo-5-methyl-cis-muconate (R05389, EC 5.3.2.6). Catalysed by 4-oxalocrotonate tautomerase: L1999_11905, L1999_15210, L1999_17430, L1999_17835, L1999_28745.
11. 2-Oxo-5-methyl-cis-muconate <=> 2-Hydroxy-cis-hex-2,4-dienoate. 2-Oxo-5-methyl-cis-muconate <=> 2-Hydroxy-cis-hex-2,4-dienoate + CO2 (R05374, EC 4.1.1.77). Catalysed by 2-oxo-3-hexenedioate decarboxylase: L1999_11900, L1999_17840.
Alternative to steps 9-11: 2-Hydroxy-5-methyl-cis,cis-muconic semialdehyde <=> 2-Hydroxy-cis-hex-2,4-dienoate. 2-Hydroxy-5-methyl-cis,cis-muconic semialdehyde + H2O <=> Formate + 2-Hydroxy-cis-hex-2,4-dienoate (R05865, EC 3.7.1.9). Catalysed by 2-hydroxymuconate-semialdehyde hydrolase: L1999_08970, L1999_09005.
12. 2-Hydroxy-cis-hex-2,4-dienoate <=> 4-Hydroxy-2-oxohexanoic acid. Reaction R05864. No gene is listed for this step.
13. 4-Hydroxy-2-oxohexanoic acid <=> Pyruvate + Propanal. Reaction R05298. No gene is listed for this step.
14. Propanal <=> Propanoyl-CoA. Reaction R09097. No gene is listed for this step.

[Pentose phosphate pathway (Pentose phosphate cycle) (module M00004, complete in this genome)]
1. beta-D-Glucose 6-phosphate <=> D-Glucono-1,5-lactone 6-phosphate. beta-D-Glucose 6-phosphate + NADP+ <=> D-Glucono-1,5-lactone 6-phosphate + NADPH + H+ (R02736, EC 1.1.1.363, 1.1.1.49). Catalysed by glucose-6-phosphate 1-dehydrogenase: zwf (L1999_16925), zwf (L1999_21055). Alternatively: beta-D-Glucose 6-phosphate + NAD+ <=> D-Glucono-1,5-lactone 6-phosphate + NADH + H+ (R10907, EC 1.1.1.363). Catalysed by glucose-6-phosphate 1-dehydrogenase: zwf.
2. D-Glucono-1,5-lactone 6-phosphate <=> 6-Phospho-D-gluconate. D-Glucono-1,5-lactone 6-phosphate + H2O <=> 6-Phospho-D-gluconate (R02035, EC 3.1.1.31). Catalysed by 6-phosphogluconolactonase: L1999_24590.
3. 6-Phospho-D-gluconate <=> D-Ribulose 5-phosphate. 6-Phospho-D-gluconate + NADP+ <=> D-Ribulose 5-phosphate + CO2 + NADPH + H+ (R01528, EC 1.1.1.44). Catalysed by 6-phosphogluconate dehydrogenase: gnd (L1999_04400), gndA (L1999_05440), gnd (L1999_16915). Alternatively: 6-Phospho-D-gluconate + NAD+ <=> D-Ribulose 5-phosphate + CO2 + NADH + H+ (R10221, EC 1.1.1.343). Catalysed by 6-phosphogluconate dehydrogenase: gnd, gndA.
4. D-Ribulose 5-phosphate <=> D-Xylulose 5-phosphate (R01529, EC 5.1.3.1). Catalysed by ribulose-phosphate 3-epimerase: L1999_29205.
5. From the product of step 3: D-Ribulose 5-phosphate <=> D-Ribose 5-phosphate. D-Ribose 5-phosphate <=> D-Ribulose 5-phosphate (R01056, EC 5.3.1.6). Catalysed by ribose 5-phosphate isomerase A: rpiA (L1999_16930), rpiA (L1999_26460); ribose 5-phosphate isomerase B: rpiB (L1999_26515), rpiB (L1999_28565).
6. D-Ribose 5-phosphate + D-Xylulose 5-phosphate <=> Sedoheptulose 7-phosphate + D-Glyceraldehyde 3-phosphate. Sedoheptulose 7-phosphate + D-Glyceraldehyde 3-phosphate <=> D-Ribose 5-phosphate + D-Xylulose 5-phosphate (R01641, EC 2.2.1.1). Catalysed by transketolase: L1999_07280, L1999_07285, tkt (L1999_09265), tkt (L1999_09820), tkt (L1999_16920).
7. Sedoheptulose 7-phosphate + D-Glyceraldehyde 3-phosphate <=> D-Erythrose 4-phosphate + D-Fructose 6-phosphate (R08575, EC 2.2.1.2). Catalysed by transaldolase: fsa (L1999_09815), fsa (L1999_16910).
8. D-Erythrose 4-phosphate + D-Xylulose 5-phosphate <=> D-Fructose 6-phosphate + D-Glyceraldehyde 3-phosphate. D-Fructose 6-phosphate + D-Glyceraldehyde 3-phosphate <=> D-Erythrose 4-phosphate + D-Xylulose 5-phosphate (R01067, EC 2.2.1.1). Catalysed by transketolase: L1999_07280, L1999_07285, tkt.
9. D-Fructose 6-phosphate <=> alpha-D-Glucose 6-phosphate. alpha-D-Glucose 6-phosphate <=> D-Fructose 6-phosphate (R13199, EC 5.3.1.9). Catalysed by glucose-6-phosphate isomerase: L1999_24895.
10. alpha-D-Glucose 6-phosphate <=> beta-D-Glucose 6-phosphate (R02739, EC 5.3.1.9). Catalysed by glucose-6-phosphate isomerase: L1999_24895.

[Trans-cinnamate degradation, trans-cinnamate => acetyl-CoA (module M00545, complete in this genome)]
1. trans-Cinnamate <=> cis-3-(3-Carboxyethenyl)-3,5-cyclohexadiene-1,2-diol. Reaction R06783. No gene is listed for this step.
2. cis-3-(3-Carboxyethenyl)-3,5-cyclohexadiene-1,2-diol <=> trans-2,3-Dihydroxycinnamate. Reaction R06785. No gene is listed for this step.
3. From the substrate of step 1: trans-Cinnamate => trans-3-Hydroxycinnamate. Reaction R06781. No gene is listed for this step.
4. trans-3-Hydroxycinnamate <=> trans-2,3-Dihydroxycinnamate. trans-3-Hydroxycinnamate + Oxygen + NADH + H+ <=> trans-2,3-Dihydroxycinnamate + H2O + NAD+ (R06787, EC 1.14.13.127). Catalysed by 3-(3-hydroxy-phenyl)propionate hydroxylase: L1999_10140.
5. trans-2,3-Dihydroxycinnamate <=> 2-Hydroxy-6-ketononatrienedioate. trans-2,3-Dihydroxycinnamate + Oxygen <=> 2-Hydroxy-6-ketononatrienedioate (R06788, EC 1.13.11.16). Catalysed by 2,3-dihydroxyphenylpropionate 1,2-dioxygenase: L1999_03360, L1999_23255.
6. 2-Hydroxy-6-ketononatrienedioate <=> 2-Hydroxy-2,4-pentadienoate. 2-Hydroxy-6-ketononatrienedioate + H2O <=> 2-Hydroxy-2,4-pentadienoate + Fumarate (R06789, EC 3.7.1.14). Catalysed by 2-hydroxy-6-oxonona-2,4-dienedioate hydrolase: L1999_03365, L1999_23260.
7. 2-Hydroxy-2,4-pentadienoate <=> 4-Hydroxy-2-oxopentanoate. Reaction R02601 (L1999_03370, L1999_11895, L1999_17435, L1999_17440, L1999_17845, L1999_23250), as in step 5 of module M00569.
8. 4-Hydroxy-2-oxopentanoate <=> Acetaldehyde. Reaction R00750 (dmpG, L1999_12725), as in step 6 of module M00569.
9. Acetaldehyde <=> Acetyl-CoA. Reaction R00228 (adhE, L1999_04970, L1999_17450), as in step 7 of module M00569.

[Galacturonate degradation, bacteria, galacturonate => pyruvate + glyceraldehyde-3P (module M00631, complete in this genome)]
1. D-Galacturonate <=> D-Tagaturonate (R01983, EC 5.3.1.12). Catalysed by glucuronate isomerase: uxaC (L1999_05435), uxaC (L1999_29180).
2. D-Tagaturonate <=> D-Altronate. D-Altronate + NAD+ <=> D-Tagaturonate + NADH + H+ (R02555, EC 1.1.1.58). Catalysed by tagaturonate reductase: L1999_29165.
3. D-Altronate <=> 2-Dehydro-3-deoxy-D-gluconate. D-Altronate <=> 2-Dehydro-3-deoxy-D-gluconate + H2O (R01540, EC 4.2.1.7). Catalysed by altronate hydrolase: L1999_29160.
4. 2-Dehydro-3-deoxy-D-gluconate <=> 2-Dehydro-3-deoxy-6-phospho-D-gluconate. ATP + 2-Dehydro-3-deoxy-D-gluconate <=> ADP + 2-Dehydro-3-deoxy-6-phospho-D-gluconate (R01541, EC 2.7.1.45). Catalysed by 2-dehydro-3-deoxygluconokinase: L1999_02980, L1999_29150.
5. 2-Dehydro-3-deoxy-6-phospho-D-gluconate <=> Pyruvate + D-Glyceraldehyde 3-phosphate. 2-Dehydro-3-deoxy-6-phospho-D-gluconate <=> D-Glyceraldehyde 3-phosphate + Pyruvate (R05605, EC 4.1.2.14). Catalysed by 2-dehydro-3-deoxyphosphogluconate aldolase / (4S)-4-hydroxy-2-oxoglutarate aldolase: L1999_03735, L1999_07205, L1999_29155.

[Formaldehyde assimilation, ribulose monophosphate pathway (module M00345, complete in this genome)]
1. D-Ribulose 5-phosphate + Formaldehyde <=> D-arabino-Hex-3-ulose 6-phosphate (R05338, EC 4.1.2.43). Catalysed by 3-hexulose-6-phosphate synthase: L1999_02995, hxlA (L1999_22990).
2. D-arabino-Hex-3-ulose 6-phosphate <=> D-Fructose 6-phosphate (R05339, EC 5.3.1.27). Catalysed by 6-phospho-3-hexuloisomerase: hxlB (L1999_03000), hxlB (L1999_22995).
3. D-Fructose 6-phosphate <=> D-Fructose 1,6-bisphosphate. ATP + D-Fructose 6-phosphate <=> ADP + D-Fructose 1,6-bisphosphate (R00756, EC 2.7.1.11). Catalysed by 6-phosphofructokinase 1: pfkA (L1999_23060).
4. D-Fructose 1,6-bisphosphate <=> D-Glyceraldehyde 3-phosphate. D-Fructose 1,6-bisphosphate <=> Glycerone phosphate + D-Glyceraldehyde 3-phosphate (R01068, EC 4.1.2.13). Catalysed by fructose-bisphosphate aldolase, class II: L1999_27565, L1999_27570, L1999_28635.

[Assimilatory sulfate reduction, sulfate => H2S (module M00176, complete in this genome)]
1. Sulfate <=> Adenylyl sulfate. ATP + Sulfate <=> Diphosphate + Adenylyl sulfate (R00529, EC 2.7.7.4). Catalysed by sulfate adenylyltransferase: sat (L1999_01925), sat (L1999_12130).
2. Adenylyl sulfate <=> 3'-Phosphoadenylyl sulfate. ATP + Adenylyl sulfate <=> ADP + 3'-Phosphoadenylyl sulfate (R00509, EC 2.7.1.25). Catalysed by adenylylsulfate kinase: cysC (L1999_01930), cysC (L1999_12135).
3. 3'-Phosphoadenylyl sulfate <=> Sulfite. Thioredoxin + 3'-Phosphoadenylyl sulfate <=> Thioredoxin disulfide + Sulfite + Adenosine 3',5'-bisphosphate (R02021, EC 1.8.4.8). Catalysed by phosphoadenosine phosphosulfate reductase: L1999_01920, L1999_12120.
4. Sulfite <=> Hydrogen sulfide. Hydrogen sulfide + 3 NADP+ + 3 H2O <=> Sulfite + 3 NADPH + 3 H+ (R00858, EC 1.8.1.2). Catalysed by sulfite reductase (NADPH) flavoprotein alpha-component: L1999_12150, L1999_16685; sulfite reductase (NADPH) hemoprotein beta-component: cysI (L1999_12155).

[Assimilatory nitrate reduction, nitrate => ammonia (module M00531, complete in this genome)]
1. Nitrate <=> Nitrite. Nitrite + Acceptor + H2O <=> Nitrate + Reduced acceptor (R00798, EC 1.7.99.-). Catalysed by nitrate reductase / nitrite oxidoreductase, alpha subunit: L1999_12640; nitrate reductase / nitrite oxidoreductase, beta subunit: narH (L1999_12645); assimilatory nitrate reductase catalytic subunit: L1999_04450, L1999_29080; nitrate reductase gamma subunit: narI (L1999_12655).
2. Nitrite <=> Ammonia. Ammonia + 3 NAD+ + 2 H2O <=> Nitrite + 3 NADH + 3 H+ (R00787, EC 1.7.1.4). Catalysed by nitrite reductase [NAD(P)H] small subunit: nirD (L1999_02290), nirD (L1999_16075); nitrite reductase [NAD(P)H] large subunit: nirB (L1999_02285), nirB (L1999_16080), nirB (L1999_29085). Alternatively: Ammonia + 3 NADP+ + 2 H2O <=> Nitrite + 3 NADPH + 3 H+ (R00789, EC 1.7.1.4). Catalysed by nitrite reductase [NAD(P)H] small subunit: nirD; nitrite reductase [NAD(P)H] large subunit: nirB.

[Phosphate acetyltransferase-acetate kinase pathway, acetyl-CoA => acetate (module M00579, complete in this genome)]
1. Acetyl-CoA <=> Acetyl phosphate. Acetyl-CoA + Orthophosphate <=> CoA + Acetyl phosphate (R00230, EC 2.3.1.8). Catalysed by phosphate acetyltransferase: pta (L1999_28775).
2. Acetyl phosphate <=> Acetate. ATP + Acetate <=> ADP + Acetyl phosphate (R00315, EC 2.7.2.1). Catalysed by acetate kinase: L1999_23165.

[CAM (Crassulacean acid metabolism), dark (module M00168, complete in this genome)]
1. Phosphoenolpyruvate + CO2 <=> Oxaloacetate. Orthophosphate + Oxaloacetate <=> H2O + Phosphoenolpyruvate + CO2 (R00345, EC 4.1.1.31). Catalysed by phosphoenolpyruvate carboxylase: ppc (L1999_07510).
2. Oxaloacetate <=> (S)-Malate. (S)-Malate + NAD+ <=> Oxaloacetate + NADH + H+ (R00342, EC 1.1.1.37). Catalysed by malate dehydrogenase: mdh (L1999_23030).

[Reductive citrate cycle (Arnon-Buchanan cycle) (module M00173, partly present)]
1. Acetyl-CoA <=> Pyruvate. 2 Reduced ferredoxin + Acetyl-CoA + CO2 + 2 H+ <=> 2 Oxidized ferredoxin + Pyruvate + CoA (R01196, EC 1.2.7.1, 1.2.7.11). Catalysed by pyruvate ferredoxin oxidoreductase alpha subunit: L1999_07630, L1999_16570; pyruvate ferredoxin oxidoreductase gamma subunit: L1999_07625, L1999_16565; 2-oxoglutarate/2-oxoacid ferredoxin oxidoreductase subunit alpha: L1999_08895; 2-oxoglutarate/2-oxoacid ferredoxin oxidoreductase subunit beta: L1999_08900.
2. Pyruvate <=> Phosphoenolpyruvate. ATP + Pyruvate + Orthophosphate <=> AMP + Phosphoenolpyruvate + Diphosphate (R00206, EC 2.7.9.1). Catalysed by pyruvate, orthophosphate dikinase: ppdK (L1999_18685).
3. Phosphoenolpyruvate <=> Oxaloacetate. Reaction R00345 (ppc), as in step 1 of module M00168.
Alternative to steps 2-3: Pyruvate <=> Oxaloacetate. ATP + Pyruvate + HCO3- <=> ADP + Orthophosphate + Oxaloacetate (R00344, EC 6.4.1.1). Catalysed by pyruvate carboxylase: pyc (L1999_08005).
4. Oxaloacetate <=> (S)-Malate. Reaction R00342 (mdh), as in step 2 of module M00168.
5. (S)-Malate <=> Fumarate. (S)-Malate <=> Fumarate + H2O (R01082, EC 4.2.1.2). Catalysed by fumarate hydratase, class I: L1999_04710; fumarate hydratase, class II: fumC (L1999_05815).
6. Fumarate <=> Succinate. Quinone + Succinate <=> Hydroquinone + Fumarate (R02164, EC 1.3.5.1). Catalysed by succinate dehydrogenase flavoprotein subunit: sdhA (L1999_22785); succinate dehydrogenase iron-sulfur subunit: sdhB (L1999_22780); succinate dehydrogenase cytochrome b subunit: L1999_22790.
7. Succinate <=> Succinyl-CoA. ATP + Succinate + CoA <=> ADP + Orthophosphate + Succinyl-CoA (R00405, EC 6.2.1.5). Catalysed by succinyl-CoA synthetase alpha subunit: sucD (L1999_08615); succinyl-CoA synthetase beta subunit: sucC (L1999_08610).
8. Succinyl-CoA <=> 2-Oxoglutarate. 2 Reduced ferredoxin + Succinyl-CoA + CO2 + 2 H+ <=> 2 Oxidized ferredoxin + 2-Oxoglutarate + CoA (R01197, EC 1.2.7.11, 1.2.7.3). Catalysed by 2-oxoglutarate/2-oxoacid ferredoxin oxidoreductase subunit alpha: L1999_08895; 2-oxoglutarate/2-oxoacid ferredoxin oxidoreductase subunit beta: L1999_08900.
9. 2-Oxoglutarate <=> Isocitrate. Isocitrate + NADP+ <=> 2-Oxoglutarate + CO2 + NADPH + H+ (R00267, EC 1.1.1.42). Catalysed by isocitrate dehydrogenase: icd (L1999_23035).
10. Isocitrate <=> cis-Aconitate. Isocitrate <=> cis-Aconitate + H2O (R01900, EC 4.2.1.3). Catalysed by aconitate hydratase: acnA (L1999_15515).
11. cis-Aconitate <=> Citrate. Citrate <=> cis-Aconitate + H2O (R01325, EC 4.2.1.3). Catalysed by aconitate hydratase: acnA.
12. Citrate <=> (3S)-Citryl-CoA. Reaction R01322. No gene is listed for this step.
13. (3S)-Citryl-CoA <=> Oxaloacetate + Acetyl-CoA. Reaction R00354. No gene is listed for this step.

[Reductive pentose phosphate cycle (Calvin cycle) (module M00165, partly present)]
1. CO2 + D-Ribulose 1,5-bisphosphate <=> 3-Phospho-D-glycerate. Reaction R00024. No gene is listed for this step.
2. 3-Phospho-D-glycerate <=> 3-Phospho-D-glyceroyl phosphate. ATP + 3-Phospho-D-glycerate <=> ADP + 3-Phospho-D-glyceroyl phosphate (R01512, EC 2.7.2.3). Catalysed by phosphoglycerate kinase: L1999_25415.
3. 3-Phospho-D-glyceroyl phosphate <=> D-Glyceraldehyde 3-phosphate. D-Glyceraldehyde 3-phosphate + Orthophosphate + NAD+ <=> 3-Phospho-D-glyceroyl phosphate + NADH + H+ (R01061, EC 1.2.1.12, 1.2.1.59). Catalysed by glyceraldehyde 3-phosphate dehydrogenase (phosphorylating): gap (L1999_25420); glyceraldehyde-3-phosphate dehydrogenase (NAD(P)+) (phosphorylating): L1999_22970. Alternatively: D-Glyceraldehyde 3-phosphate + Orthophosphate + NADP+ <=> 3-Phospho-D-glyceroyl phosphate + NADPH + H+ (R01063, EC 1.2.1.59). Catalysed by glyceraldehyde-3-phosphate dehydrogenase (NAD(P)+) (phosphorylating): L1999_22970.
4. D-Glyceraldehyde 3-phosphate <=> Glycerone phosphate (R01015, EC 5.3.1.1). Catalysed by triosephosphate isomerase (TIM): tpiA (L1999_25410), L1999_26470.
5. D-Glyceraldehyde 3-phosphate + Glycerone phosphate <=> D-Fructose 1,6-bisphosphate. Reaction R01068 (L1999_27565, L1999_27570, L1999_28635), as in step 4 of module M00345.
6. D-Fructose 1,6-bisphosphate <=> D-Fructose 6-phosphate. D-Fructose 1,6-bisphosphate + H2O <=> D-Fructose 6-phosphate + Orthophosphate (R00762, EC 3.1.3.11). Catalysed by fructose-1,6-bisphosphatase II: glpX (L1999_26520); fructose-1,6-bisphosphatase III: L1999_12825.
7. D-Fructose 6-phosphate + D-Glyceraldehyde 3-phosphate <=> D-Erythrose 4-phosphate + D-Xylulose 5-phosphate. Reaction R01067 (L1999_07280, L1999_07285, tkt), as in step 8 of module M00004.
8. D-Erythrose 4-phosphate + Glycerone phosphate <=> Sedoheptulose 1,7-bisphosphate. Sedoheptulose 1,7-bisphosphate <=> Glycerone phosphate + D-Erythrose 4-phosphate (R01829, EC 4.1.2.13). Catalysed by fructose-bisphosphate aldolase, class II: L1999_27565, L1999_27570, L1999_28635.
9. From the product of step 7: D-Erythrose 4-phosphate + D-Fructose 6-phosphate <=> Sedoheptulose 7-phosphate + D-Glyceraldehyde 3-phosphate. Reaction R08575 (fsa), as in step 7 of module M00004.
10. From the product of step 8: Sedoheptulose 1,7-bisphosphate <=> Sedoheptulose 7-phosphate. Reaction R01845. No gene is listed for this step.
11. Sedoheptulose 7-phosphate + D-Glyceraldehyde 3-phosphate <=> D-Ribose 5-phosphate + D-Xylulose 5-phosphate. Reaction R01641 (L1999_07280, L1999_07285, tkt), as in step 6 of module M00004.
12. D-Ribose 5-phosphate <=> D-Ribulose 5-phosphate. Reaction R01056 (rpiA, rpiB), as in step 5 of module M00004.
13. From the product of step 11: D-Xylulose 5-phosphate <=> D-Ribulose 5-phosphate. Reaction R01529 (L1999_29205), as in step 4 of module M00004.
14. D-Ribulose 5-phosphate <=> D-Ribulose 1,5-bisphosphate. Reaction R01523. No gene is listed for this step.

[Biphenyl degradation, biphenyl => 2-oxopent-4-enoate + benzoate (module M00543, partly present)]
1. Biphenyl <=> cis-2,3-Dihydro-2,3-dihydroxybiphenyl. Biphenyl + Oxygen + NADH + H+ <=> cis-2,3-Dihydro-2,3-dihydroxybiphenyl + NAD+ (R05263, EC 1.14.12.18). Catalysed by biphenyl 2,3-dioxygenase ferredoxin component: L1999_23275. Alternatively: Biphenyl + Oxygen + NADPH + H+ <=> cis-2,3-Dihydro-2,3-dihydroxybiphenyl + NADP+ (R05264, EC 1.14.12.18). Catalysed by biphenyl 2,3-dioxygenase ferredoxin component: L1999_23275.
2. cis-2,3-Dihydro-2,3-dihydroxybiphenyl <=> Biphenyl-2,3-diol. cis-2,3-Dihydro-2,3-dihydroxybiphenyl + NAD+ <=> Biphenyl-2,3-diol + NADH + H+ (R05239, EC 1.3.1.56). Catalysed by cis-2,3-dihydrobiphenyl-2,3-diol dehydrogenase: hcaB (L1999_23270).
3. Biphenyl-2,3-diol <=> 2-Hydroxy-6-oxo-6-phenylhexa-2,4-dienoate. Biphenyl-2,3-diol + Oxygen <=> 2-Hydroxy-6-oxo-6-phenylhexa-2,4-dienoate (R03462, EC 1.13.11.39). Catalysed by biphenyl-2,3-diol 1,2-dioxygenase: L1999_08985, L1999_09010, L1999_17535.
4. 2-Hydroxy-6-oxo-6-phenylhexa-2,4-dienoate <=> 2-Hydroxy-2,4-pentadienoate + Benzoate. Reaction R02606. No gene is listed for this step.
5. New starting compound: 4-Chlorobiphenyl <=> cis-2,3-Dihydro-2,3-dihydroxy-4'-chlorobiphenyl. 4-Chlorobiphenyl + Oxygen + NADH + H+ <=> cis-2,3-Dihydro-2,3-dihydroxy-4'-chlorobiphenyl + NAD+ (R05261, EC 1.14.12.18). Catalysed by biphenyl 2,3-dioxygenase ferredoxin component: L1999_23275. Alternatively: 4-Chlorobiphenyl + Oxygen + NADPH + H+ <=> cis-2,3-Dihydro-2,3-dihydroxy-4'-chlorobiphenyl + NADP+ (R05262, EC 1.14.12.18). Catalysed by biphenyl 2,3-dioxygenase ferredoxin component: L1999_23275.
6. cis-2,3-Dihydro-2,3-dihydroxy-4'-chlorobiphenyl <=> 2,3-Dihydroxy-4'-chlorobiphenyl. cis-2,3-Dihydro-2,3-dihydroxy-4'-chlorobiphenyl + NAD+ <=> 2,3-Dihydroxy-4'-chlorobiphenyl + NADH + H+ (R05241, EC 1.3.1.56). Catalysed by cis-2,3-dihydrobiphenyl-2,3-diol dehydrogenase: hcaB.
7. 2,3-Dihydroxy-4'-chlorobiphenyl <=> 2-Hydroxy-6-oxo-6-(4'-chlorophenyl)-hexa-2,4-dienoate. 2,3-Dihydroxy-4'-chlorobiphenyl + Oxygen <=> 2-Hydroxy-6-oxo-6-(4'-chlorophenyl)-hexa-2,4-dienoate (R05245, EC 1.13.11.39). Catalysed by biphenyl-2,3-diol 1,2-dioxygenase: L1999_08985, L1999_09010, L1999_17535.
8. 2-Hydroxy-6-oxo-6-(4'-chlorophenyl)-hexa-2,4-dienoate <=> 2-Hydroxy-2,4-pentadienoate + 4-Chlorobenzoate. Reaction R05359. No gene is listed for this step.

[Methylcitrate cycle (module M00982, partly present)]
1. Oxaloacetate + Propanoyl-CoA <=> 2-Methylcitrate. 2-Methylcitrate + CoA <=> Propanoyl-CoA + Oxaloacetate + H2O (R00931, EC 2.3.3.5). Catalysed by 2-methylcitrate synthase: citZ (L1999_23040).
2. 2-Methylcitrate <=> 2-Methyl-trans-aconitate. Reaction R11263. No gene is listed for this step.
3. 2-Methyl-trans-aconitate <=> (Z)-But-2-ene-1,2,3-tricarboxylate. Reaction R11264. No gene is listed for this step.
4. (Z)-But-2-ene-1,2,3-tricarboxylate <=> (2S,3R)-3-Hydroxybutane-1,2,3-tricarboxylate. (2S,3R)-3-Hydroxybutane-1,2,3-tricarboxylate <=> (Z)-But-2-ene-1,2,3-tricarboxylate + H2O (R04425, EC 4.2.1.99). Catalysed by aconitate hydratase A / 2-methylisocitrate dehydratase: acnA.
5. (2S,3R)-3-Hydroxybutane-1,2,3-tricarboxylate <=> Succinate. (2S,3R)-3-Hydroxybutane-1,2,3-tricarboxylate <=> Pyruvate + Succinate (R00409, EC 4.1.3.30). Catalysed by isocitrate/methylisocitrate lyase: aceA (L1999_02310).
6. Succinate <=> Fumarate. Reaction R02164 (sdhA, sdhB, L1999_22790), as in step 6 of module M00173.
7. Fumarate <=> (S)-Malate. Reaction R01082 (L1999_04710, fumC), as in step 5 of module M00173.
8. (S)-Malate <=> Oxaloacetate. Reaction R00342 (mdh), as in step 2 of module M00168. Alternatively: (S)-Malate + Quinone <=> Oxaloacetate + Hydroquinone (R00361, EC 1.1.5.4). Catalysed by malate dehydrogenase (quinone): L1999_29190.

[Coenzyme M biosynthesis (module M00358, partly present)]
1. Phosphoenolpyruvate <=> (2R)-O-Phospho-3-sulfolactate. (2R)-O-Phospho-3-sulfolactate <=> Sulfite + Phosphoenolpyruvate (R07476, EC 4.4.1.19). Catalysed by phosphosulfolactate synthase: L1999_01910.
2. (2R)-O-Phospho-3-sulfolactate <=> (2R)-3-Sulfolactate. (2R)-O-Phospho-3-sulfolactate + H2O <=> (2R)-3-Sulfolactate + Orthophosphate (R05789, EC 3.1.3.71). Catalysed by 2-phosphosulfolactate phosphatase: L1999_18885.
3. (2R)-3-Sulfolactate <=> 3-Sulfopyruvate. (2R)-3-Sulfolactate + NAD+ <=> 3-Sulfopyruvate + NADH + H+ (R07136, EC 1.1.1.37). Catalysed by malate dehydrogenase: mdh.
4. 3-Sulfopyruvate <=> Sulfoacetaldehyde. Reaction R05774. No gene is listed for this step.
5. Sulfoacetaldehyde <=> Coenzyme M. Reaction R09153. No gene is listed for this step.

[Further reactions]
Acetyl-CoA <=> Malonyl-CoA. ATP + Acetyl-CoA + HCO3- <=> ADP + Orthophosphate + Malonyl-CoA (R00742, EC 6.4.1.2). Catalysed by acetyl-CoA carboxylase, biotin carboxylase subunit: L1999_08160, accC (L1999_21250); acetyl-CoA carboxylase carboxyl transferase subunit alpha: accA (L1999_23065); acetyl-CoA carboxylase carboxyl transferase subunit beta: accD (L1999_23070); acetyl-CoA carboxylase biotin carboxyl carrier protein: L1999_08165, accB (L1999_21255).
Propenoyl-CoA <=> Propanoyl-CoA. Propanoyl-CoA + NADP+ <=> Propenoyl-CoA + NADPH + H+ (R00919, EC 1.3.1.-). Catalysed by acrylyl-CoA reductase (NADPH): L1999_12175.
Propanoyl-CoA <=> (S)-Methylmalonyl-CoA. ATP + Propanoyl-CoA + HCO3- <=> ADP + Orthophosphate + (S)-Methylmalonyl-CoA (R01859, EC 6.4.1.3). Catalysed by propionyl-CoA carboxylase beta subunit: L1999_21070.
(S)-Methylmalonyl-CoA <=> (R)-Methylmalonyl-CoA. (R)-Methylmalonyl-CoA <=> (S)-Methylmalonyl-CoA (R02765, EC 5.1.99.1). Catalysed by methylmalonyl-CoA/ethylmalonyl-CoA epimerase: mce (L1999_21075).
(R)-Methylmalonyl-CoA <=> Succinyl-CoA (R00833, EC 5.4.99.2). Catalysed by methylmalonyl-CoA mutase: scpA (L1999_21125), L1999_21130.
Crotonoyl-CoA <=> (S)-3-Hydroxybutanoyl-CoA. (S)-3-Hydroxybutanoyl-CoA <=> Crotonoyl-CoA + H2O (R03026, EC 4.2.1.17). Catalysed by enoyl-CoA hydratase: L1999_22825.
(S)-3-Hydroxybutanoyl-CoA <=> Acetoacetyl-CoA. (S)-3-Hydroxybutanoyl-CoA + NAD+ <=> Acetoacetyl-CoA + NADH + H+ (R01975, EC 1.1.1.35). Catalysed by 3-hydroxyacyl-CoA dehydrogenase: L1999_25210.
Acetoacetyl-CoA <=> Acetyl-CoA. 2 Acetyl-CoA <=> CoA + Acetoacetyl-CoA (R00238, EC 2.3.1.16, 2.3.1.9). Catalysed by acetyl-CoA C-acetyltransferase: L1999_02730, L1999_10675, L1999_11800, L1999_11815, L1999_17905, L1999_28685; acetyl-CoA acyltransferase: L1999_04350, L1999_25205.
Acetoacetyl-CoA <=> (R)-3-Hydroxybutanoyl-CoA. (R)-3-Hydroxybutanoyl-CoA + NADP+ <=> Acetoacetyl-CoA + NADPH + H+ (R01977, EC 1.1.1.36). Catalysed by acetoacetyl-CoA reductase: phbB (L1999_10690).
(2S)-Ethylmalonyl-CoA <=> (2R)-Ethylmalonyl-CoA (R09979, EC 5.1.99.1). Catalysed by methylmalonyl-CoA/ethylmalonyl-CoA epimerase: mce.
Oxaloacetate + Acetyl-CoA <=> Citrate. Citrate + CoA <=> Acetyl-CoA + H2O + Oxaloacetate (R00351, EC 2.3.3.1, 2.3.3.5). Catalysed by citrate synthase: citZ.
Isocitrate <=> Oxalosuccinate. Isocitrate + NADP+ <=> Oxalosuccinate + NADPH + H+ (R01899, EC 1.1.1.42). Catalysed by isocitrate dehydrogenase: icd.
Oxalosuccinate <=> 2-Oxoglutarate. Oxalosuccinate <=> 2-Oxoglutarate + CO2 (R00268, EC 1.1.1.42). Catalysed by isocitrate dehydrogenase: icd.
2-Oxoglutarate <=> L-Glutamate. L-Glutamate + NADP+ + H2O <=> 2-Oxoglutarate + Ammonia + NADPH + H+ (R00248, EC 1.4.1.13, 1.4.1.4). Catalysed by glutamate dehydrogenase (NADP+): gdhA (L1999_12610); glutamate synthase (NADPH) large chain: L1999_05195; glutamate synthase (NADPH) small chain: L1999_10485.
5-Aminopentanoate <=> 5-Oxopentanoate. 5-Aminopentanoate + 2-Oxoglutarate <=> 5-Oxopentanoate + L-Glutamate (R02274, EC 2.6.1.48). Catalysed by 4-aminobutyrate aminotransferase / (S)-3-amino-2-methylpropionate transaminase / 5-aminovalerate transaminase: gabT (L1999_09970).
5-Oxopentanoate <=> Glutarate. 5-Oxopentanoate + NAD+ + H2O <=> Glutarate + NADH + H+ (R02401, EC 1.2.1.20). Catalysed by succinate-semialdehyde dehydrogenase / glutarate-semialdehyde dehydrogenase: L1999_09965, L1999_23925.
Glycine <=> L-Serine. 5,10-Methylenetetrahydrofolate + Glycine + H2O <=> Tetrahydrofolate + L-Serine (R00945, EC 2.1.2.1). Catalysed by glycine hydroxymethyltransferase: L1999_17715, L1999_28555.
Hydroxypyruvate <=> D-Glycerate. D-Glycerate + NAD+ <=> Hydroxypyruvate + NADH + H+ (R01388, EC 1.1.1.26, 1.1.1.81). Catalysed by glyoxylate reductase: L1999_25035; glyoxylate/hydroxypyruvate/2-ketogluconate reductase: L1999_16450.
D-Glycerate <=> 2-Phospho-D-glycerate. D-Glycerate + ATP <=> 2-Phospho-D-glycerate + ADP (R08572, EC 2.7.1.165). Catalysed by glycerate 2-kinase: L1999_24295, L1999_26385.
2-Phospho-D-glycerate <=> Phosphoenolpyruvate. 2-Phospho-D-glycerate <=> Phosphoenolpyruvate + H2O (R00658, EC 4.2.1.11). Catalysed by enolase 1/2/3: eno (L1999_25400).
2-(1,2-Epoxy-1,2-dihydrophenyl)acetyl-CoA <=> 2-Oxepin-2(3H)-ylideneacetyl-CoA (R09837, EC 5.3.3.18). Catalysed by 2-(1,2-epoxy-1,2-dihydrophenyl)acetyl-CoA isomerase: L1999_18880.
3-Oxo-5,6-dehydrosuberyl-CoA <=> 5-Carboxy-2-pentenoyl-CoA. 3-Oxo-5,6-dehydrosuberyl-CoA + CoA <=> 5-Carboxy-2-pentenoyl-CoA + Acetyl-CoA (R09839, EC 2.3.1.223). Catalysed by 2-(1,2-epoxy-1,2-dihydrophenyl)acetyl-CoA isomerase: L1999_18880.
(3S)-3-Hydroxyadipyl-CoA <=> 3-Oxoadipyl-CoA. (3S)-3-Hydroxyadipyl-CoA + NAD+ <=> 3-Oxoadipyl-CoA + NADH + H+ (R06941, EC 1.1.1.157). Catalysed by 3-hydroxybutyryl-CoA dehydrogenase: L1999_05715, L1999_10105, L1999_17860, L1999_28680.
3-Oxoadipyl-CoA <=> Succinyl-CoA. Succinyl-CoA + Acetyl-CoA <=> CoA + 3-Oxoadipyl-CoA (R00829, EC 2.3.1.16). Catalysed by acetyl-CoA acyltransferase: L1999_04350, L1999_25205.
Acetate <=> Acetyl-CoA. ATP + Acetate + CoA <=> AMP + Diphosphate + Acetyl-CoA (R00235, EC 6.2.1.1). Catalysed by acetyl-CoA synthetase: L1999_09850, L1999_16805, acsA (L1999_23300).
Formate + Tetrahydrofolate <=> 10-Formyltetrahydrofolate. Tetrahydrofolate + Formate + ATP <=> ADP + Orthophosphate + 10-Formyltetrahydrofolate (R00943, EC 6.3.4.3). Catalysed by formate--tetrahydrofolate ligase: L1999_19900.
10-Formyltetrahydrofolate <=> 5,10-Methenyltetrahydrofolate. 5,10-Methenyltetrahydrofolate + H2O <=> 10-Formyltetrahydrofolate + H+ (R01655, EC 3.5.4.9). Catalysed by methylenetetrahydrofolate dehydrogenase (NADP+) / methenyltetrahydrofolate cyclohydrolase: folD (L1999_21235).
5,10-Methenyltetrahydrofolate <=> 5,10-Methylenetetrahydrofolate. 5,10-Methylenetetrahydrofolate + NADP+ <=> 5,10-Methenyltetrahydrofolate + NADPH (R01220, EC 1.5.1.5). Catalysed by methylenetetrahydrofolate dehydrogenase (NADP+) / methenyltetrahydrofolate cyclohydrolase: folD.
5,10-Methylenetetrahydrofolate <=> 5-Methyltetrahydrofolate. 5-Methyltetrahydrofolate + NAD+ <=> 5,10-Methylenetetrahydrofolate + NADH + H+ (R07168, EC 1.5.1.54). Catalysed by methionine synthase / methylenetetrahydrofolate reductase (NADH): L1999_24745.
Cadaverine <=> 5-Aminopentanal. Cadaverine + 2-Oxoglutarate <=> 5-Aminopentanal + L-Glutamate (R12214, EC 2.6.1.82). Catalysed by putrescine aminotransferase: L1999_23935.
D-Galactonate <=> 2-Dehydro-3-deoxy-D-galactonate. D-Galactonate <=> 2-Dehydro-3-deoxy-D-galactonate + H2O (R03033, EC 4.2.1.6). Catalysed by galactonate dehydratase: dgoD (L1999_07215).
D-Glyceraldehyde <=> D-Glycerate. D-Glyceraldehyde + H2O + Oxidized ferredoxin <=> D-Glycerate + H+ + Reduced ferredoxin (R08571, EC 1.2.7.5). Catalysed by aldehyde:ferredoxin oxidoreductase: L1999_06130.
L-Aspartate <=> 4-Phospho-L-aspartate. ATP + L-Aspartate <=> ADP + 4-Phospho-L-aspartate (R00480, EC 2.7.2.4). Catalysed by aspartate kinase: dapG (L1999_08780), L1999_19170, L1999_22800.
4-Phospho-L-aspartate <=> L-Aspartate 4-semialdehyde. L-Aspartate 4-semialdehyde + Orthophosphate + NADP+ <=> 4-Phospho-L-aspartate + NADPH + H+ (R02291, EC 1.2.1.11). Catalysed by aspartate-semialdehyde dehydrogenase: asd (L1999_08775).
3,4-Dihydroxyphenylacetate <=> 2-Hydroxy-5-carboxymethylmuconate semialdehyde. 3,4-Dihydroxyphenylacetate + Oxygen <=> 2-Hydroxy-5-carboxymethylmuconate semialdehyde (R03303, EC 1.13.11.15). Catalysed by 3,4-dihydroxyphenylacetate 2,3-dioxygenase: L1999_11910.
p-Cumate <=> cis-2,3-Dihydroxy-2,3-dihydro-p-cumate. p-Cumate + Oxygen + NADH + H+ <=> cis-2,3-Dihydroxy-2,3-dihydro-p-cumate + NAD+ (R05247, EC 1.14.12.25). Catalysed by p-cumate 2,3-dioxygenase subunit alpha: L1999_17820; p-cumate 2,3-dioxygenase subunit beta: L1999_17815.
2,3-Dihydroxy-p-cumate <=> 2-Hydroxy-3-carboxy-6-oxo-7-methylocta-2,4-dienoate. 2,3-Dihydroxy-p-cumate + Oxygen <=> 2-Hydroxy-3-carboxy-6-oxo-7-methylocta-2,4-dienoate (R05248, EC 1.13.11.-). Catalysed by 2,3-dihydroxy-p-cumate/2,3-dihydroxybenzoate 3,4-dioxygenase: L1999_10055, L1999_17810.
L-Ribulose 5-phosphate <=> D-Xylulose 5-phosphate (R05850, EC 5.1.3.4). Catalysed by L-ribulose-5-phosphate 4-epimerase: araD (L1999_24125).
3-Oxopropanoate <=> Acetyl-CoA. 3-Oxopropanoate + CoA + NAD+ <=> Acetyl-CoA + CO2 + NADH + H+ (R00705, EC 1.2.1.18, 1.2.1.27). Catalysed by malonate-semialdehyde dehydrogenase (acetylating) / methylmalonate-semialdehyde dehydrogenase: L1999_10510, L1999_25585.
3-Oxopropanoate <=> Acetyl-CoA. 3-Oxopropanoate + CoA + NADP+ <=> Acetyl-CoA + CO2 + NADPH + H+ (R00706, EC 1.2.1.18). Catalysed by malonate-semialdehyde dehydrogenase (acetylating) / methylmalonate-semialdehyde dehydrogenase: L1999_10510, L1999_25585.
Oxaloacetate <=> Phosphoenolpyruvate. ATP + Oxaloacetate <=> ADP + Phosphoenolpyruvate + CO2 (R00341, EC 4.1.1.49). Catalysed by phosphoenolpyruvate carboxykinase (ATP): pckA (L1999_23550).
Nitrate <=> Nitrite. Nitrate + Hydroquinone <=> Nitrite + Quinone + H2O (R09497, EC 1.7.5.1). Catalysed by nitrate reductase / nitrite oxidoreductase, alpha subunit: L1999_12640; nitrate reductase / nitrite oxidoreductase, beta subunit: narH; nitrate reductase gamma subunit: narI.
Thiosulfate <=> Tetrathionate. 2 Thiosulfate + Decylubiquinone <=> Tetrathionate + Decylubiquinol (R07177, EC 1.8.5.2). Catalysed by thiosulfate dehydrogenase (quinone) large subunit: L1999_03695, L1999_04135, L1999_15300, L1999_16120.
Nitric oxide <=> Nitrous oxide. 2 Nitric oxide + 2 Ferrocytochrome c + 2 H+ <=> Nitrous oxide + 2 Ferricytochrome c + H2O (R00294, EC 1.7.2.5). Catalysed by nitric oxide reductase subunit B: L1999_20015.
Acetaldehyde <=> Acetate. Acetaldehyde + NAD+ + H2O <=> Acetate + NADH + H+ (R00710, EC 1.2.1.3). Catalysed by aldehyde dehydrogenase (NAD+): L1999_11870, L1999_13225, L1999_16210.
Glycolate <=> Glyoxylate. Glycolate + NADP+ <=> Glyoxylate + NADPH + H+ (R00465, EC 1.1.1.79). Catalysed by glyoxylate/hydroxypyruvate/2-ketogluconate reductase: L1999_16450.
Glycolate <=> Glyoxylate. Glycolate + NAD+ <=> Glyoxylate + NADH + H+ (R00717, EC 1.1.1.26). Catalysed by glyoxylate reductase: L1999_25035.
Succinate + 2-Hydroxy-2,4-pentadienoate <=> 2-Hydroxy-6-oxonona-2,4-diene-1,9-dioate. 2-Hydroxy-2,4-pentadienoate + Succinate <=> 2-Hydroxy-6-oxonona-2,4-diene-1,9-dioate + H2O (R02603, EC 3.7.1.14). Catalysed by 2-hydroxy-6-oxonona-2,4-dienedioate hydrolase: L1999_03365, L1999_23260.
(S)-Malate <=> Glyoxylate. (S)-Malate + CoA <=> Acetyl-CoA + H2O + Glyoxylate (R00472, EC 2.3.3.9). Catalysed by malate synthase: aceB (L1999_02305).
